One subsystem of Citrobacter_youngae_Metacyc (JunGeng/Microbiota-D3), a genome-scale metabolic model of Citrobacter youngae: 3 reactions and 3 genes.

1. serine acetyltransferase;serine O-acetyltransferase, EC 2.3.1.30
   acetyl-CoA + L-serine → O-acetyl-L-serine + CoA  (system)
   Genes: cysE [WP_003024160.1]

2. S-sulfo-L-cysteine synthase;S-sulfocysteine synthase, EC 2.5.1.144
   O-acetyl-L-serine + thiosulfate ⇌ acetate + H+ + S-sulfo-L-cysteine  (system)
   Genes: WP_124021392.1

3. S-sulfo-L-cysteine reductase
   Red-Glutaredoxins + S-sulfo-L-cysteine → L-cysteine + Ox-Glutaredoxins + H+ + sulfite  (system)
   Genes: QRZ63_RS07400 [WP_005123606.1]

Genes: QRZ63_RS07400, WP_124021392.1, cysE

Subsystem: L-cysteine biosynthesis VII (from S-sulfo-L-cysteine)